Cell Envelope Biosynthesis in an organism or community that the file does not name
Subsystem of bin59.mdl (vicru93/Community-scale-metabolic-modelling-in-AD), a genome-scale metabolic model of an organism or community that the file does not name. It holds 7 reactions and 5 genes.
The model file names no subsystems; reactions are grouped by the subsystem or pathway that their identifiers have in BiGG, VMH, KEGG or MetaCyc, so a group may be only a fragment of its pathway.

1. acyl-[acyl-carrier-protein] synthetase  (n-C16:1), EC 6.2.1.20
   ATP + ACP + hexadecenoate => PPi + AMP + 2 H+ + Hexadecenoyl-ACP  (cytosol)
   Genes: bin59.fa_assembly.RAST.CDS.5_mRNA and bin59.fa_assembly.RAST.CDS.5

2. 3-hydroxyacyl-[acyl-carrier-protein] dehydratase (n-C12:1), EC 4.2.1.61
   (R)-3-hydroxy-cis-dodec-5-enoyl-[acyl-carrier protein] <=> H2O + trans-3-cis-5-dodecenoyl-[acyl-carrier protein]  (cytosol)
   Genes: bin59.fa_assembly.RAST.CDS.1067 and bin59.fa_assembly.RAST.CDS.1067_mRNA

3. laurate-[acyl-carrier-protein] ligase, EC 6.2.1.20
   ATP + ddca + ACP => PPi + AMP + H+ + Dodecanoyl-ACP  (cytosol)
   Genes: bin59.fa_assembly.RAST.CDS.5_mRNA and bin59.fa_assembly.RAST.CDS.5

4. 3-hydroxyacyl-[acyl-carrier-protein] dehydratase (n-C18:0), EC 4.2.1.61
   R-3-Hydroxyoctadecanoyl-acyl-carrierprotein- <=> H2O + trans-octadec-2-enoyl-[acyl-carrier protein]  (cytosol)
   Genes: bin59.fa_assembly.RAST.CDS.1067 and bin59.fa_assembly.RAST.CDS.1067_mRNA

5. enoyl-[acyl-carrier-protein] reductase (NADH) (n-C18:0), EC 1.3.1.9
   NADH + H+ + trans-octadec-2-enoyl-[acyl-carrier protein] <=> NAD + Octadecanoyl-ACP  (cytosol)
   Genes: bin59.fa_assembly.RAST.CDS.1071

6. acyl-[acyl-carrier-protein] synthetase  (n-C14:1), EC 6.2.1.20
   ATP + ACP + tetradecenoate => PPi + AMP + 2 H+ + Tetradecenoyl-ACP  (cytosol)
   Genes: bin59.fa_assembly.RAST.CDS.5_mRNA and bin59.fa_assembly.RAST.CDS.5

7. 3-hydroxyacyl-[acyl-carrier-protein] dehydratase (n-C14:1), EC 4.2.1.61
   (R)-3-hydroxy-cis-myristol-7-eoyl-[acyl-carrier protein] <=> H2O + trans-3-cis-7-myristoleoyl-[acyl-carrier protein]  (cytosol)
   Genes: bin59.fa_assembly.RAST.CDS.1067 and bin59.fa_assembly.RAST.CDS.1067_mRNA

Genes: bin59.fa_assembly.RAST.CDS.5_mRNA, bin59.fa_assembly.RAST.CDS.5, bin59.fa_assembly.RAST.CDS.1067, bin59.fa_assembly.RAST.CDS.1067_mRNA, bin59.fa_assembly.RAST.CDS.1071